AGORA2 Escherichia coli 53638: Fructose and mannose metabolism
Organism: Escherichia coli 53638
27 reactions and 45 genes.

1. 2-O-alpha-mannosyl-6-phosphate-D-glycerate hydrolase (AM6PGH)
   H2O + 2(alpha-D-Mannosyl-6-phosphate)-D-glycerate <=> D-glycerate + D-Mannose 6-phosphate  (cytosol)
   Genes: WP_000648976.1

2. Mannose-6-Phosphate Isomerase (MAN6PI), EC 5.3.1.8
   D-Mannose 6-phosphate <=> D-Fructose 6-phosphate  (cytosol)
   Genes: EC53638_RS24465 or EC53638_RS20285 or WP_001170683.1

3. ADP:D-fructose-6-phosphate 1-phosphotransferase (ADP1P)
   ADP + D-Fructose 6-phosphate <=> AMP + D-Fructose 1,6-bisphosphate + H+  (cytosol)
   Genes: WP_001300603.1 or EC53638_RS10365 or WP_000621656.1

4. mannitol-1-phosphate 5-dehydrogenase (M1PD), EC 1.1.1.17
   D-Mannitol 1-phosphate + NAD+ <=> D-Fructose 6-phosphate + H+ + NADH  (cytosol)
   Genes: (EC53638_RS11225 or WP_000645420.1 or WP_071524900.1) or (EC53638_RS11225 or WP_071524900.1 or WP_000645420.1)

5. sorbitol-6-phosphate dehydrogenase (SBTPD), EC 1.1.1.140
   NAD+ + D-Sorbitol 6-phosphate <=> D-Fructose 6-phosphate + H+ + NADH  (cytosol)
   Genes: EC53638_RS16025 or EC53638_RS16025

6. Phosphomannomutase (PMANM), EC 5.4.2.8
   D-Mannose 1-phosphate <=> D-Mannose 6-phosphate  (cytosol)
   Genes: EC53638_RS20290

7. ATP:erythritol 4-phosphotransferase (ETLPT)
   ATP + Erythritol <=> ADP + D-Erythritol 4-phosphate  (cytosol)
   Genes: WP_000136788.1 or EC53638_RS09240

8. Fructose-2, 6-Bisphosphate 2-Phosphatase (FBP26), EC 3.1.3.46
   beta-D-fructofuranose 2,6-bisphosphate(4-) + H2O => D-Fructose 6-phosphate + phosphate  (cytosol)
   Genes: EC53638_RS04155

9. L-fucose isomerase (FCI), EC 5.3.1.25
   L-fucose <=> L-fuculose  (cytosol)
   Genes: EC53638_RS15515 or WP_000724153.1

10. L-fuculokinase (FCLK), EC 2.7.1.51
   ATP + L-fuculose => ADP + L-Fuculose 1-phosphate + H+  (cytosol)
   Genes: EC53638_RS15510 or WP_000808399.1

11. L-fuculose 1-phosphate aldolase (FCLPA), EC 4.1.2.17
   L-Fuculose 1-phosphate <=> Dihydroxyacetone phosphate + (S)-lactaldehyde  (cytosol)
   Genes: EC53638_RS15525 or EC53638_RS13755

12. D-Fructose 1-Phosphate D-Glyceraldehyde-3-Phosphate-Lyase (FBA2), EC 4.1.2.13
   D-Fructose 1-phosphate <=> Dihydroxyacetone phosphate + D-Glyceraldehyde  (cytosol)
   Genes: EC53638_RS14885 or WP_000440781.1

13. Rhamnulose-1-phosphate aldolase (RMPA), EC 4.1.2.19
   L-Rhamnulose 1-phosphate <=> Dihydroxyacetone phosphate + (S)-lactaldehyde  (cytosol)
   Genes: EC53638_RS09590 or WP_001179745.1

14. Triokinase (TRIOK), EC 2.7.1.28
   ATP + D-Glyceraldehyde => ADP + Glyceraldehyde 3-phosphate + H+  (cytosol)
   Genes: EC53638_RS03995 or WP_000706345.1

15. Fucokinase (FK), EC 2.7.1.52
   ATP + L-fucose => ADP + L-Fucose 1-phosphate + H+  (cytosol)
   Genes: EC53638_RS19470 or WP_000091263.1

16. Hexokinase (D-Mannose:ATP) (HEX4), EC 2.7.1.1, 2.7.1.7
   ATP + D-Mannose => ADP + H+ + D-Mannose 6-phosphate  (cytosol)

17. Mannose-1-Phosphate Guanylyltransferase (GDP) (MAN1PT2), EC 2.7.7.22
   GDP + H+ + D-Mannose 1-phosphate => GDP-alpha-D-mannose(2-) + phosphate  (cytosol)
   Genes: EC53638_RS20285 or EC53638_RS20285

18. GDP-D-Mannose Dehydratase (GMAND), EC 4.2.1.47
   GDP-alpha-D-mannose(2-) => GDP-4-dehydro-6-deoxy-alpha-D-mannose(2-) + H2O  (cytosol)
   Genes: EC53638_RS20265 or WP_000048190.1

19. GDP-L-Fucose Synthase (GFUCS), EC 1.1.1.271
   GDP-4-dehydro-6-deoxy-alpha-D-mannose(2-) + H+ + NADPH => GDP-L-fucose(2-) + NADP+  (cytosol)
   Genes: EC53638_RS20270

20. Alpha-galactosidase (EC 3.2.1.22) (MANA4)
   H2O + mannotriose (beta-1,4) <=> D-Galactose + Melibiose  (cytosol)
   Genes: EC53638_RS08180

21. mannitol 1 phosphatase (MNLP)
   H2O + D-Mannitol 1-phosphate => D-Mannitol + phosphate  (cytosol)
   Genes: EC53638_RS01515

22. L-rhamnose isomerase (RMI), EC 5.3.1.14
   L-Rhamnose <=> L-Rhamnulose  (cytosol)
   Genes: (WP_001300800.1 or EC53638_RS09585) or (WP_001300800.1 or EC53638_RS09585)

23. rhamnulokinase (RMK), EC 2.7.1.5
   ATP + L-Rhamnulose => ADP + H+ + L-Rhamnulose 1-phosphate  (cytosol)
   Genes: WP_000144073.1 or EC53638_RS09580

24. salicylaldehyde:NAD+ oxidoreductase (SCALDOR)
   H2O + NAD+ + Salicylaldehyde <=> 2 H+ + NADH + Salicylic acid, o-Hydroxybenzoic acid  (cytosol)
   Genes: WP_000799956.1 or EC53638_RS12165

25. xylose isomerase (XYLI2), EC 5.3.1.5
   D-glucose <=> D-Fructose  (cytosol)
   Genes: (EC53638_RS11420 or WP_001149592.1) or (WP_000789986.1 or EC53638_RS08710)

26. Hexokinase (D-Fructose:ATP) (HEX7), EC 2.7.1.1, 2.7.1.4
   ATP + D-Fructose => ADP + D-Fructose 6-phosphate + H+  (cytosol)

27. Ketohexokinase (KHK), EC 2.7.1.3
   ATP + D-Fructose => ADP + D-Fructose 1-phosphate + H+  (cytosol)
   Genes: EC53638_RS08965

Genes: WP_001300603.1, EC53638_RS10365, WP_000621656.1, WP_000648976.1, WP_000136788.1, EC53638_RS09240, EC53638_RS14885, WP_000440781.1, EC53638_RS04155, EC53638_RS15515, WP_000724153.1, EC53638_RS15510, WP_000808399.1, EC53638_RS15525, EC53638_RS13755, EC53638_RS19470, WP_000091263.1, EC53638_RS20270, EC53638_RS20265, WP_000048190.1, EC53638_RS08965, EC53638_RS11225, WP_000645420.1, WP_071524900.1, EC53638_RS20285, EC53638_RS24465, WP_001170683.1, EC53638_RS08180, EC53638_RS01515, EC53638_RS20290, WP_001300800.1, EC53638_RS09585, WP_000144073.1, EC53638_RS09580, EC53638_RS09590, WP_001179745.1, EC53638_RS16025, WP_000799956.1, EC53638_RS12165, EC53638_RS03995, WP_000706345.1, EC53638_RS11420, WP_001149592.1, WP_000789986.1, EC53638_RS08710